One subsystem of Path2Models BMID000000142391, a genome-scale metabolic model of Carnobacterium maltaromaticum LMA28: 8 reactions and 7 genes.
The model assigns no subsystems; reactions are grouped by the KEGG pathway of their KEGG reaction, so a group may be only a fragment of its pathway. Arrows are two-way because the pipeline did not curate directions.

reaction | equation | compartment | EC | gene rule | PMID
L-Glutamate:ammonia ligase (ADP-forming) | H(+) + L-glutamine zwitterion + ADP + phosphate <-> NH4(+) + ATP + L-glutamate | intracellular | 6.3.1.2 | BN424_2143 | -
L-Glutamate:NADP+ oxidoreductase (deaminating) | H2O + NADP(+) + L-glutamate <-> H(+) + NH4(+) + 2-oxoglutarate + NADPH | intracellular | 1.4.1.13, 1.4.1.2, 1.4.1.3, 1.4.1.4 | BN424_1431 | -
L-glutamate:NAD+ oxidoreductase (deaminating) | H2O + NAD(+) + L-glutamate <-> H(+) + NADH(2-) + NH4(+) + 2-oxoglutarate | intracellular | 1.4.1.2, 1.4.1.3, 1.4.1.4 | BN424_1431 | -
L-glutamate:NAD+ oxidoreductase (transaminating) | H(+) + NADH(2-) + 2-oxoglutarate + L-glutamine zwitterion <-> NAD(+) + 2 L-glutamate | intracellular | 1.4.1.14 | BN424_1431 or BN424_2540 | -
L-Glutamate:NADP+ oxidoreductase (transaminating) | H(+) + 2-oxoglutarate + L-glutamine zwitterion + NADPH <-> NADP(+) + 2 L-glutamate | intracellular | 1.4.1.13 | BN424_1431 or BN424_2540 | -
Carbon-dioxide:ammonia ligase (ADP-forming,carbamate-phosphorylating) | 3 H(+) + carbamoyl phosphate(2-) + 2 ADP + phosphate <-> CO(2) + NH4(+) + H2O + 2 ATP | intracellular | 6.3.4.16 | BN424_1809 or BN424_289 | -
carbonate hydro-lyase (carbon-dioxide-forming) | H(+) + bicarbonate <-> CO(2) + H2O | intracellular | 1.6.5.4, 4.2.1.1 | BN424_1769 or BN424_3467 | -
ATP:carbamate phosphotransferase | ATP + carbamate <-> carbamoyl phosphate(2-) + ADP | intracellular | 2.7.2.2, 6.3.4.16 | BN424_1809 or BN424_289 | -

Genes: BN424_1431, BN424_2143, BN424_1769, BN424_3467, BN424_1809, BN424_289, BN424_2540

Subsystem: Nitrogen metabolism